BiGGr 562_50211: Reactions with no subsystem (part 4 of 5)
Organism: Escherichia coli (genome 562.50211)
579 reactions and 250 genes.

350. Hydrogen peroxide reductase (thioredoxin) (__Ecoli_panGEMs__THIORDXi)
   hydrogen peroxide + Reduced thioredoxin => 2 H2O + Oxidized thioredoxin  (cytosol)
   Genes: (EGPMNBGA_03454 and EGPMNBGA_00148) or EGPMNBGA_00998 or (EGPMNBGA_00054 and EGPMNBGA_00148)

351. DsbD reductase (__Ecoli_panGEMs__DSBDR)
   Fused thiol:disulfide interchange protein (oxidized) + Reduced thioredoxin => Fused thiol:disulfide interchange protein (reduced) + Oxidized thioredoxin  (cytosol)
   Genes: (EGPMNBGA_00054 and EGPMNBGA_03029) or (EGPMNBGA_03454 and EGPMNBGA_03029)

352. Heme O synthase (__Ecoli_panGEMs__HEMEOS)
   2-trans,6-trans-farnesyl diphosphate(3-) + H2O + ferroheme b(2-) => ferroheme o(2-) + diphosphate(3-)  (cytosol)
   Genes: EGPMNBGA_02268

353. isochorismate synthase (ICHORS:2)
   chorismate(2-) => isochorismate(2-)  (cytosol)
   Genes: EGPMNBGA_02135

354. Dihydroneopterin monophosphate dephosphorylase (__Ecoli_panGEMs__DNMPPA)
   7,8-dihydroneopterin 3'-phosphate(2-) + H2O => Dihydroneopterin + phosphate  (cytosol)

355. Dihydroneopterin epimerase (__Ecoli_panGEMs__DHNPTE)
   Dihydroneopterin <=> 7,8-dihydromonapterin  (cytosol)
   Genes: EGPMNBGA_04237

356. Cyanide sulfurtransferase (__Ecoli_panGEMs__CYANST)
   hydrogen cyanide + Thiosulfate => hydron + sulfite + thiocyanate  (cytosol)
   Genes: EGPMNBGA_03833 or EGPMNBGA_04802 or EGPMNBGA_00115

357. GDP-D-mannose dehydratase (__Ecoli_panGEMs__GMAND)
   GDP-alpha-D-mannose(2-) => Ecoli_panGEMs__gdpofuc_DUP1 + H2O  (cytosol)
   Genes: EGPMNBGA_00593

358. GDP-4-dehydro-6-deoxy-D-mannose epimerase (__Ecoli_panGEMs__GDMANE)
   Ecoli_panGEMs__gdpofuc_DUP1 => GDP-4-dehydro-6-deoxy-alpha-D-mannose(2-)  (cytosol)
   Genes: EGPMNBGA_00594

359. glutaminase (GLUN_1)
   L-glutamine + H2O => L-glutamate(1-) + ammonium  (cytosol)
   Genes: EGPMNBGA_02211 or EGPMNBGA_01202

360. DTDP-4-amino-4,6-dideoxy-D-glucose transaminase (__Ecoli_panGEMs__TDPAGTA)
   dTDP-4-dehydro-6-deoxy-alpha-D-glucose(2-) + L-glutamate(1-) => 2-oxoglutarate(2-) + DTDP-4-amino-4,6-dideoxy-D-galactose  (cytosol)
   Genes: EGPMNBGA_03444

361. L-ascorbate 6-phosphate lactonase (__Ecoli_panGEMs__ASCBPL)
   L-ascorbate-6-phosphate + H2O => 3-dehydro-L-gulonate 6-phosphate + hydron  (cytosol)
   Genes: EGPMNBGA_02972

362. Phosphonate hydrogenase (periplasm) (PPTHpp)
   H2O + hydrogenphosphite => dihydrogen + phosphate  (periplasm)
   Genes: EGPMNBGA_02312

363. Cyanide sulfurtransferase (periplasmic) (__Ecoli_panGEMs__CYANSTpp)
   hydrogen cyanide + Thiosulfate => hydron + sulfite + thiocyanate  (periplasm)
   Genes: EGPMNBGA_01366

364. superoxide dismutase (SPODMpp), EC 1.15.1.1
   2 hydron + 2 superoxide => hydrogen peroxide + dioxygen  (periplasm)
   Genes: EGPMNBGA_01063

365. Core oligosaccharide lipid A:hexadecanoate transferase (n-C16:0) (extracellular membrane) (__Ecoli_panGEMs__LIPAHT2ex)
   Core oligosaccharide lipid A + hydron + hexadecanoate => H2O + Hepta-acylated core oligosaccharide lipid A (E. coli)  (extracellular space)
   Genes: EGPMNBGA_02106

366. Lipid A:hexadecanoate transferase (n-C16:0) (extracellular membrane) (__Ecoli_panGEMs__LIPAHTex)
   hydron + hexadecanoate + (Kdo)2-lipid A(6-) (E. coli) => H2O + Hepta-acylated KDO(2)-lipid (A)  (extracellular space)
   Genes: EGPMNBGA_02106

367. Enterobacterial common antigen polymerase (periplasm) (__Ecoli_panGEMs__ECAP1pp)
   2 alpha-D-FucNAc4-(1->4)-beta-D-ManNAcA-(1->4)-D-GlcNAc-undecaprenyl diphosphate(3-) => (enterobacterial common antigen)x2 undecaprenyl-diphosphate + hydron + ditrans,polycis-undecaprenyl diphosphate(3-)  (periplasm)
   Genes: EGPMNBGA_03450 and EGPMNBGA_03441

368. Enterobacterial common antigen polymerase (periplasm) (__Ecoli_panGEMs__ECAP2pp)
   (enterobacterial common antigen)x2 undecaprenyl-diphosphate + alpha-D-FucNAc4-(1->4)-beta-D-ManNAcA-(1->4)-D-GlcNAc-undecaprenyl diphosphate(3-) => (enterobacterial common antigen)x3 undecaprenyl-diphosphate + hydron + ditrans,polycis-undecaprenyl diphosphate(3-)  (periplasm)
   Genes: EGPMNBGA_03450 and EGPMNBGA_03441

369. Enterobacterial common antigen polymerase (periplasm) (__Ecoli_panGEMs__ECAP3pp)
   (enterobacterial common antigen)x3 undecaprenyl-diphosphate + alpha-D-FucNAc4-(1->4)-beta-D-ManNAcA-(1->4)-D-GlcNAc-undecaprenyl diphosphate(3-) => (enterobacterial common antigen)x4 undecaprenyl-diphosphate + hydron + ditrans,polycis-undecaprenyl diphosphate(3-)  (periplasm)
   Genes: EGPMNBGA_03450 and EGPMNBGA_03441

370. Enterobacterial common antigen (x4) O-antigen ligase (periplasm) (__Ecoli_panGEMs__ECA4OALpp)
   Core oligosaccharide lipid A + (enterobacterial common antigen)x4 undecaprenyl-diphosphate => (enterobacterial common antigen)x4 core oligosaccharide lipid A + hydron + ditrans,polycis-undecaprenyl diphosphate(3-)  (periplasm)
   Genes: GAP

371. Lipid A core kinase (periplasm) (__Ecoli_panGEMs__COLIPAKpp)
   Core oligosaccharide lipid A + ditrans,polycis-undecaprenyl diphosphate(3-) => Core oligosaccharide lipid A diphosphate + ditrans,polycis-undecaprenyl phosphate(2-)  (periplasm)
   Genes: EGPMNBGA_00428

372. Fe(III)hydroxamate reductase (__Ecoli_panGEMs__FE3HOXR3)
   2 Fe(III)hydroxamate + 1,5-dihydroriboflavin => 2 iron(2+) + 2 Fe(III)hydoxamate, unloaded + 2 hydron + riboflavin  (cytosol)

373. Fe-enterobactin reduction (Fe(III)-unloading) (__Ecoli_panGEMs__FEENTERR3)
   2 Fe-enterobactin + 1,5-dihydroriboflavin => 2 enterobactin + 2 iron(2+) + 2 hydron + riboflavin  (cytosol)

374. 4-amino-4-deoxy-L-arabinotransferase (LPS lipid A modification, periplasmic face of membrane)) (__Ecoli_panGEMs__LA4NTpp)
   Core oligosaccharide lipid A + Undecaprenyl phosphate-4-amino-4-deoxy-L-arabinose => 4-Amino-4-deoxy-L-arabinose modified core oligosaccharide lipid A + ditrans,polycis-undecaprenyl phosphate(2-)  (periplasm)
   Genes: EGPMNBGA_00348

375. N-Acetyl-D-glucosamine(anhydrous)N-Acetylmuramyl-tetrapeptide amidase (__Ecoli_panGEMs__AGM4PA)
   N-Acetyl-D-glucosamine(anhydrous)N-Acetylmuramyl-tetrapeptide + H2O => L-alanine-D-glutamate-meso-2,6-diaminoheptanedioate-D-alanine + N-Acetyl-D-glucosamine(anhydrous)N-Acetylmuramic acid  (cytosol)
   Genes: EGPMNBGA_02632

376. Tetrapeptide L,D-carboxypeptidase (__Ecoli_panGEMs__4PCP)
   L-alanine-D-glutamate-meso-2,6-diaminoheptanedioate-D-alanine + H2O => L-alanine-D-glutamate-meso-2,6-diaminoheptanedioate + D-alanine  (cytosol)
   Genes: EGPMNBGA_01494

377. L-alanyl-gamma-D-glutamyl-meso-diaminopimelate hydrolase (__Ecoli_panGEMs__LADGMDH)
   L-alanine-D-glutamate-meso-2,6-diaminoheptanedioate + H2O => meso-2,6-diaminopimelic acid dizwitterion + L-alanyl-D-glutamate(1-)  (cytosol)
   Genes: EGPMNBGA_01347

378. UDP-N-acetylmuramate:L-alanyl-gamma-D-glutamyl-meso-diaminopimelate ligase (__Ecoli_panGEMs__UM3PL)
   L-alanine-D-glutamate-meso-2,6-diaminoheptanedioate + ATP(4-) + UDP-N-acetyl-alpha-D-muramate(3-) => ADP(3-) + hydron + phosphate + UDP-N-acetyl-alpha-D-muramoyl-L-alanyl-D-gamma-glutamyl-meso-2,6-diaminoheptanedioate(4-)  (cytosol)
   Genes: EGPMNBGA_02926

379. D-Amino acid dehydrogenase (__Ecoli_panGEMs__DAAD)
   D-alanine + FAD + H2O => FADH2(2-) + ammonium + pyruvate  (cytosol)
   Genes: EGPMNBGA_01497

380. UDP-N-acetylmuramate:L-alanyl-gamma-D-glutamyl-meso-diaminopimelate-D-alanine ligase (__Ecoli_panGEMs__UM4PL)
   L-alanine-D-glutamate-meso-2,6-diaminoheptanedioate-D-alanine + ATP(4-) + UDP-N-acetyl-alpha-D-muramate(3-) => ADP(3-) + hydron + phosphate + UDP-N-acetylmuramoyl-L-alanyl-D-gamma-glutamyl-meso-2,6-diaminopimelate-D-alanine  (cytosol)
   Genes: EGPMNBGA_02926

381. UDP-N-acetylmuramoyl-L-alanyl-D-gamma-glutamyl-meso-2,6-diaminopimelate-D-alanine L,D-carboxypeptidase (__Ecoli_panGEMs__UM4PCP)
   H2O + UDP-N-acetylmuramoyl-L-alanyl-D-gamma-glutamyl-meso-2,6-diaminopimelate-D-alanine => D-alanine + UDP-N-acetyl-alpha-D-muramoyl-L-alanyl-D-gamma-glutamyl-meso-2,6-diaminoheptanedioate(4-)  (cytosol)
   Genes: EGPMNBGA_01494

382. N-Acetyl-D-glucosamine(anhydrous)N-Acetylmuramyl beta -1,4-N-acetylglucosaminidase (__Ecoli_panGEMs__AGMH)
   N-Acetyl-D-glucosamine(anhydrous)N-Acetylmuramic acid + H2O => N-acetyl-D-glucosamine + 1,6-anhydro-N-acetyl-beta-muramate  (cytosol)
   Genes: EGPMNBGA_01556

383. 2,3-diaminopropionate amonnia lyase (__Ecoli_panGEMs__DAPAL)
   2,3-diaminopropionate + H2O => 2 ammonium + pyruvate  (cytosol)
   Genes: EGPMNBGA_04584

384. Aerobactin reductase (__Ecoli_panGEMs__ARBTNR3)
   2 Aerobactin + 1,5-dihydroriboflavin => 2 aerobactinate(3-) + 2 iron(2+) + 2 hydron + riboflavin  (cytosol)

385. Ferroxamine reductase (__Ecoli_panGEMs__FEOXAMR3)
   2 Generic ferrioxamine-Fe-III + 1,5-dihydroriboflavin => 2 iron(2+) + 2 Ferroxamine minus Fe(3) + 2 hydron + riboflavin  (cytosol)
   Genes: EGPMNBGA_02829

386. Ferrichrome reductase (__Ecoli_panGEMs__FECRMR3)
   2 Ferrichrome + 1,5-dihydroriboflavin => 2 iron(2+) + 2 Ferrichrome minus Fe(III) + 2 hydron + riboflavin  (cytosol)

387. Coprogen(Fe(III)) reductase (__Ecoli_panGEMs__CPGNR3)
   2 Coprogen + 1,5-dihydroriboflavin => 2 Coprogen unloaded (no Fe(III)) + 2 iron(2+) + 2 hydron + riboflavin  (cytosol)

388. Alpha-amylase (__Ecoli_panGEMs__AAMYL)
   1,4-alpha-D-glucan => Maltohexaose  (cytosol)
   Genes: EGPMNBGA_00793

389. Alpha-amylase (periplasm) (__Ecoli_panGEMs__AAMYLpp)
   1,4-alpha-D-glucan => Maltohexaose  (periplasm)
   Genes: EGPMNBGA_03664

390. N-Acetyl-D-glucosamine(anhydrous)N-Acetylmuramyl-tetrapeptide L,D-carboxypeptidase (__Ecoli_panGEMs__AGM4PCP)
   N-Acetyl-D-glucosamine(anhydrous)N-Acetylmuramyl-tetrapeptide + H2O => D-alanine + N-Acetyl-D-glucosamine(anhydrous)N-Acetylmuramyl-tripeptide  (cytosol)
   Genes: EGPMNBGA_01494

391. N-Acetyl-D-glucosamine(anhydrous)N-Acetylmuramyl-tripeptide amidase (__Ecoli_panGEMs__AGM3PA)
   N-Acetyl-D-glucosamine(anhydrous)N-Acetylmuramyl-tripeptide + H2O => L-alanine-D-glutamate-meso-2,6-diaminoheptanedioate + N-Acetyl-D-glucosamine(anhydrous)N-Acetylmuramic acid  (cytosol)
   Genes: EGPMNBGA_02632

392. N-Acetyl-D-glucosamine(anhydrous)N-Acetylmuramyl-tripeptide beta -1,4-N-acetylglucosaminidase (__Ecoli_panGEMs__AGM3PH)
   N-Acetyl-D-glucosamine(anhydrous)N-Acetylmuramyl-tripeptide + H2O => N-acetyl-D-glucosamine + 1,6-anhydrous-N-Acetylmuramyl-tripeptide  (cytosol)
   Genes: EGPMNBGA_01556

393. Anhydrous-N-Acetylmuramyl-tripeptide amidase (__Ecoli_panGEMs__AM3PA)
   1,6-anhydrous-N-Acetylmuramyl-tripeptide + H2O => L-alanine-D-glutamate-meso-2,6-diaminoheptanedioate + 1,6-anhydro-N-acetyl-beta-muramate  (cytosol)
   Genes: EGPMNBGA_02632

394. Selenophosphate synthase (__Ecoli_panGEMs__SELNPS)
   ATP(4-) + H2O + selanide => adenosine 5'-monophosphate(2-) + phosphate + Selenophosphate  (cytosol)
   Genes: EGPMNBGA_00947

395. selenophosphate:O-phospho-L-seryl-tRNASec selenium transferase (__Ecoli_panGEMs__R08224)
   Ecoli_panGEMs__C16638 + H2O + Selenophosphate => 2 phosphate + Ecoli_panGEMs__sectrna  (cytosol)
   Genes: EGPMNBGA_03641

396. Undecaprenyl phosphate-L-Ara4FN transferase (__Ecoli_panGEMs__UPLA4FNT)
   ditrans,polycis-undecaprenyl phosphate(2-) + UDP-4-deoxy-4-formamido-beta-L-arabinopyranose(2-) => Undecaprenyl phosphate-4-amino-4-formyl-L-arabinose + UDP(3-)  (cytosol)
   Genes: EGPMNBGA_00351

397. Undecaprenyl phosphate-L-Ara4FN formylase (__Ecoli_panGEMs__UPLA4FNF)
   H2O + Undecaprenyl phosphate-4-amino-4-formyl-L-arabinose => formate + Undecaprenyl phosphate-4-amino-4-deoxy-L-arabinose  (cytosol)
   Genes: EGPMNBGA_00349

398. Heptosyltransferase II (LPS core synthesis) (__Ecoli_panGEMs__HEPT2)
   ADP-L-glycero-beta-D-manno-heptose(2-) + heptosyl-(KDO)2-lipid A(6-) => ADP(3-) + hydron + Heptosyl-heptosyl-kdo2-lipidA  (cytosol)
   Genes: EGPMNBGA_03614

399. LPS heptose kinase I (LPS core synthesis) (__Ecoli_panGEMs__HEPK1)
   ATP(4-) + Heptosyl-heptosyl-kdo2-lipidA => ADP(3-) + hydron + Phospho-heptosyl-heptosyl-kdo2-lipidA  (cytosol)
   Genes: EGPMNBGA_03606

400. Heptosyltransferase III (LPS core synthesis) (__Ecoli_panGEMs__HEPT3)
   ADP-L-glycero-beta-D-manno-heptose(2-) + Phospho-heptosyl-heptosyl-kdo2-lipidA => ADP(3-) + hydron + Heptosyl-phospho-heptosyl-heptosyl-kdo2-lipidA  (cytosol)
   Genes: EGPMNBGA_03604

401. LPS heptose kinase II (LPS core synthesis) (__Ecoli_panGEMs__HEPK2)
   ATP(4-) + Heptosyl-phospho-heptosyl-heptosyl-kdo2-lipidA => ADP(3-) + hydron + Phospho-heptosyl-phospho-heptosyl-heptosyl-kdo2-lipidA  (cytosol)
   Genes: GAP

402. 3-deoxy-D-manno-octulosonic acid transferase III (LPS core biosynthesis) (__Ecoli_panGEMs__MOAT3C)
   CMP-3-deoxy-beta-D-manno-octulosonate(2-) + Phospho-heptosyl-phospho-heptosyl-heptosyl-kdo2-lipidA => cytidine 5'-monophosphate(2-) + hydron + Kdo-phospho-heptosyl-phospho-heptosyl-heptosyl-kdo2-lipidA  (cytosol)
   Genes: GAP

403. Rhamnosyltransferase I (LPS core biosynthesis) (__Ecoli_panGEMs__RHAT1)
   dTDP-6-deoxy-beta-L-mannose(2-) + Kdo-phospho-heptosyl-phospho-heptosyl-heptosyl-kdo2-lipidA => dTDP(3-) + hydron + Inner core oligosaccharide lipid A (E coli)  (cytosol)
   Genes: GAP

404. Glucosyltransferase I (LPS core synthesis) (__Ecoli_panGEMs__GLCTR1)
   Inner core oligosaccharide lipid A (E coli) + UDP-alpha-D-glucose(2-) => Glucosyl-inner core oligosaccharide lipid A + hydron + UDP(3-)  (cytosol)
   Genes: EGPMNBGA_03605

405. Galactosyltransferase I (LPS core synthesis) (__Ecoli_panGEMs__GALT1)
   Glucosyl-inner core oligosaccharide lipid A + UDP-alpha-D-glucose(2-) => Galactosyl-glucosyl-inner core oligosaccharide lipid A + hydron + UDP(3-)  (cytosol)
   Genes: GAP

406. Glucosyltransferase II (LPS core synthesis) (__Ecoli_panGEMs__GLCTR2)
   Galactosyl-glucosyl-inner core oligosaccharide lipid A + UDP-alpha-D-glucose(2-) => Glucosyl-galactosyl-glucosyl-inner core oligosaccharide lipid A + hydron + UDP(3-)  (cytosol)
   Genes: GAP

407. Glucosyltransferase III (LPS core synthesis) (__Ecoli_panGEMs__GLCTR3)
   Glucosyl-galactosyl-glucosyl-inner core oligosaccharide lipid A + UDP-alpha-D-glucose(2-) => Glucosyl-glucosyl-galactosyl-glucosyl-inner core oligosaccharide lipid A + hydron + UDP(3-)  (cytosol)
   Genes: GAP

408. Heptosyltransferase IV (LPS core synthesis) (__Ecoli_panGEMs__HEPT4)
   ADP-L-glycero-beta-D-manno-heptose(2-) + Glucosyl-glucosyl-galactosyl-glucosyl-inner core oligosaccharide lipid A => ADP(3-) + Core oligosaccharide lipid A + hydron  (cytosol)
   Genes: GAP

409. ATP maintenance requirement (ATPM:2)
   ATP(4-) + H2O => ADP(3-) + hydron + phosphate  (cytosol)
   Genes: EGPMNBGA_03003

410. Phosphoribosylaminoimidazole synthase (__Ecoli_panGEMs__PRAIS)
   ATP(4-) + 2-formamido-N(1)-(5-O-phosphonato-beta-D-ribosyl)acetamidine => ADP(3-) + 5-amino-1-(5-phospho-D-ribosyl)imidazole + 2 hydron + phosphate  (cytosol)
   Genes: EGPMNBGA_00141

411. Phosphoribosylaminoimidazole carboxylase (__Ecoli_panGEMs__AIRC2)
   5-amino-1-(5-phospho-D-ribosyl)imidazole + ATP(4-) + hydrogencarbonate => 5-carboxylatoamino-1-(5-O-phosphonato-D-ribosyl)imidazole(3-) + ADP(3-) + hydron + phosphate  (cytosol)
   Genes: EGPMNBGA_02177

412. Phospholipase A1 (phosphatidylethanolamine, n-C14:0) (periplasm) (__Ecoli_panGEMs__PLIPA1E140pp)
   H2O + Phosphatidylethanolamine (ditetradecanoyl, n-C14:0) => PE(0:0/14:0) + hydron + tetradecanoate  (periplasm)
   Genes: EGPMNBGA_03411

413. Phospholipase A1 (phosphatidylethanolamine, n-C16:1) (periplasm) (__Ecoli_panGEMs__PLIPA1E161pp)
   H2O + Phosphatidylethanolamine (dihexadec-9enoyl, n-C16:1) => 2-Acyl-sn-glycero-3-phosphoethanolamine (n-C16:1) + hydron + palmitoleate  (periplasm)
   Genes: EGPMNBGA_03411

414. Lysophospholipase L2 (2-acylglycerophosphoglycerol, n-C16:1) (__Ecoli_panGEMs__LPLIPAL2G161)
   2-Acyl-sn-glycero-3-phosphoglycerol (n-C16:1) + H2O => sn-glycero-3-phosphoglycerol(1-) + hydron + palmitoleate  (cytosol)
   Genes: EGPMNBGA_03407

415. Lysophospholipase L2 (2-acylglycerophosphoglycerol, n-C18:1) (__Ecoli_panGEMs__LPLIPAL2G181)
   2-Acyl-sn-glycero-3-phosphoglycerol (n-C18:1) + H2O => sn-glycero-3-phosphoglycerol(1-) + hydron + oleate  (cytosol)
   Genes: EGPMNBGA_03407

416. Lysophospholipase L2 (2-acylglycerophosphoethanolamine, n-C14:1) (__Ecoli_panGEMs__LPLIPAL2E141)
   2-Acyl-sn-glycero-3-phosphoethanolamine (n-C14:1) + H2O => glycerophosphatidylethanolamine + hydron + myristoleate  (cytosol)
   Genes: EGPMNBGA_03407

417. Lysophospholipase L2 (2-acylglycerophosphoethanolamine, n-C16:1) (__Ecoli_panGEMs__LPLIPAL2E161)
   2-Acyl-sn-glycero-3-phosphoethanolamine (n-C16:1) + H2O => glycerophosphatidylethanolamine + hydron + palmitoleate  (cytosol)
   Genes: EGPMNBGA_03407

418. Lysophospholipase L2 (2-acylglycerophosphoethanolamine, n-C18:1) (__Ecoli_panGEMs__LPLIPAL2E181)
   2-Acyl-sn-glycero-3-phosphoethanolamine (n-C18:1) + H2O => glycerophosphatidylethanolamine + hydron + oleate  (cytosol)
   Genes: EGPMNBGA_03407

419. Lysophospholipase L2 (2-acylglycerophosphoglycerol, n-C18:0) (__Ecoli_panGEMs__LPLIPAL2G180)
   2-Acyl-sn-glycero-3-phosphoglycerol (n-C18:0) + H2O => sn-glycero-3-phosphoglycerol(1-) + hydron + octadecanoate  (cytosol)
   Genes: EGPMNBGA_03407

420. Lysophospholipase L2 (2-acylglycerophosphoglycerol, n-C14:1) (__Ecoli_panGEMs__LPLIPAL2G141)
   2-Acyl-sn-glycero-3-phosphoglycerol (n-C14:1) + H2O => sn-glycero-3-phosphoglycerol(1-) + hydron + myristoleate  (cytosol)
   Genes: EGPMNBGA_03407

421. Phospholipase A1 (phosphatidylethanolamine, n-C12:0) (periplasm) (__Ecoli_panGEMs__PLIPA1E120pp)
   H2O + Phosphatidylethanolamine (didodecanoyl, n-C12:0) => 2-Acyl-sn-glycero-3-phosphoethanolamine (n-C12:0) + dodecanoate + hydron  (periplasm)
   Genes: EGPMNBGA_03411

422. Apolipoprotein N-acyltransferase (phosphatidylethanolamine, periplasm) (__Ecoli_panGEMs__ALPATE160pp)
   Applipoprotein + 1,2-dihexadecanoyl-sn-glycero-3-phosphoethanolamine zwitterion => 2-hexadecanoyl-sn-glycero-3-phosphoethanolamine zwitterion + Lipoprotein  (periplasm)
   Genes: EGPMNBGA_01031 and EGPMNBGA_02079

423. Phospholipase A1 (phosphatidylethanolamine, n-C18:1) (periplasm) (__Ecoli_panGEMs__PLIPA1E181pp)
   H2O + Phosphatidylethanolamine (dioctadec-11-enoyl, n-C18:1) => 2-Acyl-sn-glycero-3-phosphoethanolamine (n-C18:1) + hydron + oleate  (periplasm)
   Genes: EGPMNBGA_03411

424. Phosphatidylglycerol phosphate phosphatase (periplasm, n-C14:0) (__Ecoli_panGEMs__PGPP140pp)
   H2O + Phosphatidylglycerophosphate (ditetradecanoyl, n-C14:0) => Phosphatidylglycerol (ditetradecanoyl, n-C14:0) + phosphate  (periplasm)
   Genes: EGPMNBGA_02278 or EGPMNBGA_01401

425. Phospholipase A1 (phosphatidylglycerol, n-C14:0) (periplasm) (__Ecoli_panGEMs__PLIPA1G140pp)
   H2O + Phosphatidylglycerol (ditetradecanoyl, n-C14:0) => 2-Acyl-sn-glycero-3-phosphoglycerol (n-C14:0) + hydron + tetradecanoate  (periplasm)
   Genes: EGPMNBGA_03411

426. Phospholipase A2 (phosphatidylglycerol, n-C14:0) (periplasm) (__Ecoli_panGEMs__PLIPA2G140pp)
   H2O + Phosphatidylglycerol (ditetradecanoyl, n-C14:0) => 1-tetradecanoyl-sn-glycero-3-phospho-(1'-sn-glycerol)(1-) + hydron + tetradecanoate  (periplasm)
   Genes: EGPMNBGA_03411

427. Cardiolipin synthase (periplasmic, n-C14:0) (__Ecoli_panGEMs__CLPNS140pp)
   2 Phosphatidylglycerol (ditetradecanoyl, n-C14:0) <=> Cardiolipin (tetratetradecanoyl, n-C14:0) + glycerol  (periplasm)
   Genes: EGPMNBGA_01433 or EGPMNBGA_01861

428. Cardiolipin hydrolase (periplasm, n-C14:0) (__Ecoli_panGEMs__CLPNH140pp)
   Cardiolipin (tetratetradecanoyl, n-C14:0) + H2O => hydron + 1,2-dimyrsitoylphosphatidate(2-) + Phosphatidylglycerol (ditetradecanoyl, n-C14:0)  (periplasm)

429. Phospholipase A2 (phosphatidate, n-C14:0) (periplasm) (__Ecoli_panGEMs__PLIPA2A140pp)
   H2O + 1,2-dimyrsitoylphosphatidate(2-) => 1-tetradecanoyl-sn-glycerol 3-phosphate + hydron + tetradecanoate  (periplasm)
   Genes: EGPMNBGA_03411

430. Lysophospholipase L1 (2-acylglycerophosphotidate, n-C14:0) (periplasm) (__Ecoli_panGEMs__LPLIPAL1A140pp)
   1-tetradecanoyl-sn-glycerol 3-phosphate + H2O => sn-glycerol 3-phosphate(2-) + hydron + tetradecanoate  (periplasm)
   Genes: EGPMNBGA_02198

431. Phospholipase A1 (phosphatidate, n-C14:0) (periplasm) (__Ecoli_panGEMs__PLIPA1A140pp)
   H2O + 1,2-dimyrsitoylphosphatidate(2-) => 2-tetradecanoyl-sn-glycerol 3-phosphate + tetradecanoate  (periplasm)
   Genes: EGPMNBGA_03411

432. Cardiolipin synthase (periplasmic, n-C18:0) (__Ecoli_panGEMs__CLPNS180pp)
   2 Phosphatidylglycerol (dioctadecanoyl, n-C18:0) <=> Cardiolipin (tetraoctadecanoyl, n-C18:0) + glycerol  (periplasm)
   Genes: EGPMNBGA_01433 or EGPMNBGA_01861

433. Cardiolipin hydrolase (periplasm, n-C18:0) (__Ecoli_panGEMs__CLPNH180pp)
   Cardiolipin (tetraoctadecanoyl, n-C18:0) + H2O => hydron + 1,2-dioctadecanoyl-sn-glycerol 3-phosphate + Phosphatidylglycerol (dioctadecanoyl, n-C18:0)  (periplasm)

434. Phosphatidate phosphatase (periplasmic, n-C18:0) (__Ecoli_panGEMs__PAPA180pp)
   H2O + 1,2-dioctadecanoyl-sn-glycerol 3-phosphate => 1,2-dioctadecanoyl-sn-glycerol + phosphate  (periplasm)
   Genes: EGPMNBGA_01401

435. Phospholipase A2 (phosphatidate, n-C18:0) (periplasm) (__Ecoli_panGEMs__PLIPA2A180pp)
   H2O + 1,2-dioctadecanoyl-sn-glycerol 3-phosphate => 1-stearoyl-sn-glycero-3-phosphate(2-) + hydron + octadecanoate  (periplasm)
   Genes: EGPMNBGA_03411

436. Phospholipase A1 (phosphatidate, n-C18:0) (periplasm) (__Ecoli_panGEMs__PLIPA1A180pp)
   H2O + 1,2-dioctadecanoyl-sn-glycerol 3-phosphate => 2-octadecanoyl-sn-glycerol 3-phosphate + octadecanoate  (periplasm)
   Genes: EGPMNBGA_03411

437. Phospholipase A1 (phosphatidylglycerol, n-C18:0) (periplasm) (__Ecoli_panGEMs__PLIPA1G180pp)
   H2O + Phosphatidylglycerol (dioctadecanoyl, n-C18:0) => 2-Acyl-sn-glycero-3-phosphoglycerol (n-C18:0) + hydron + octadecanoate  (periplasm)
   Genes: EGPMNBGA_03411

438. Phospholipase A2 (phosphatidylglycerol, n-C18:0) (periplasm) (__Ecoli_panGEMs__PLIPA2G180pp)
   H2O + Phosphatidylglycerol (dioctadecanoyl, n-C18:0) => 1-octadecanoyl-sn-glycero-3-phospho-(1'-sn-glycerol)(1-) + hydron + octadecanoate  (periplasm)
   Genes: EGPMNBGA_03411

439. Cardiolipin synthase (periplasmic, n-C18:1) (__Ecoli_panGEMs__CLPNS181pp)
   2 Phosphatidylglycerol (dioctadec-11-enoyl, n-C18:1) <=> Cardiolipin (tetraoctadec-11-enoyl, n-C18:1) + glycerol  (periplasm)
   Genes: EGPMNBGA_01433 or EGPMNBGA_01861

440. Cardiolipin hydrolase (periplasm, n-C18:1) (__Ecoli_panGEMs__CLPNH181pp)
   Cardiolipin (tetraoctadec-11-enoyl, n-C18:1) + H2O => hydron + 1,2-dioctadec-11-enoyl-sn-glycerol 3-phosphate + Phosphatidylglycerol (dioctadec-11-enoyl, n-C18:1)  (periplasm)

441. Phospholipase A1 (phosphatidate, n-C18:1) (periplasm) (__Ecoli_panGEMs__PLIPA1A181pp)
   H2O + 1,2-dioctadec-11-enoyl-sn-glycerol 3-phosphate => 2-octadec-11-enoyl-sn-glycerol 3-phosphate + oleate  (periplasm)
   Genes: EGPMNBGA_03411

442. Phospholipase A2 (phosphatidate, n-C18:1) (periplasm) (__Ecoli_panGEMs__PLIPA2A181pp)
   H2O + 1,2-dioctadec-11-enoyl-sn-glycerol 3-phosphate => 1-octadec-11-enoyl-sn-glycerol 3-phosphate + hydron + oleate  (periplasm)
   Genes: EGPMNBGA_03411

443. Lysophospholipase L1 (2-acylglycerophosphotidate, n-C18:1) (periplasm) (__Ecoli_panGEMs__LPLIPAL1A181pp)
   1-octadec-11-enoyl-sn-glycerol 3-phosphate + H2O => sn-glycerol 3-phosphate(2-) + hydron + oleate  (periplasm)
   Genes: EGPMNBGA_02198

444. Phosphatidate phosphatase (periplasmic, n-C18:1) (__Ecoli_panGEMs__PAPA181pp)
   H2O + 1,2-dioctadec-11-enoyl-sn-glycerol 3-phosphate => 1,2-di-[(11Z)-octadecenoyl]glycerol + phosphate  (periplasm)
   Genes: EGPMNBGA_01401

445. Phospholipase A1 (phosphatidylglycerol, n-C18:1) (periplasm) (__Ecoli_panGEMs__PLIPA1G181pp)
   H2O + Phosphatidylglycerol (dioctadec-11-enoyl, n-C18:1) => 2-Acyl-sn-glycero-3-phosphoglycerol (n-C18:1) + hydron + oleate  (periplasm)
   Genes: EGPMNBGA_03411

446. Phospholipase A2 (phosphatidylglycerol, n-C18:1) (periplasm) (__Ecoli_panGEMs__PLIPA2G181pp)
   H2O + Phosphatidylglycerol (dioctadec-11-enoyl, n-C18:1) => 1-Acyl-sn-glycero-3-phosphoglycerol (n-C18:1) + hydron + oleate  (periplasm)
   Genes: EGPMNBGA_03411

447. Lysophospholipase L1 (2-acylglycerophosphoglycerol, n-C18:1) (periplasm) (__Ecoli_panGEMs__LPLIPAL1G181pp)
   1-Acyl-sn-glycero-3-phosphoglycerol (n-C18:1) + H2O => sn-glycero-3-phosphoglycerol(1-) + hydron + oleate  (periplasm)
   Genes: EGPMNBGA_02198

448. Cardiolipin synthase (periplasmic, n-C12:0) (__Ecoli_panGEMs__CLPNS120pp)
   2 Phosphatidylglycerol (didodecanoyl, n-C12:0) <=> Cardiolipin (tetradodecanoyl, n-C12:0) + glycerol  (periplasm)
   Genes: EGPMNBGA_01861 or EGPMNBGA_01433

449. Cardiolipin hydrolase (periplasm, n-C12:0) (__Ecoli_panGEMs__CLPNH120pp)
   Cardiolipin (tetradodecanoyl, n-C12:0) + H2O => hydron + 1,2-didodecanoyl-sn-glycerol 3-phosphate + Phosphatidylglycerol (didodecanoyl, n-C12:0)  (periplasm)

450. Phosphatidate phosphatase (periplasmic, n-C12:0) (__Ecoli_panGEMs__PAPA120pp)
   H2O + 1,2-didodecanoyl-sn-glycerol 3-phosphate => 1,2-dilauroyl-sn-glycerol + phosphate  (periplasm)
   Genes: EGPMNBGA_01401

451. Phospholipase A2 (phosphatidate, n-C12:0) (periplasm) (__Ecoli_panGEMs__PLIPA2A120pp)
   H2O + 1,2-didodecanoyl-sn-glycerol 3-phosphate => 1-lauroyl-sn-glycerol 3-phosphate(2-) + dodecanoate + hydron  (periplasm)
   Genes: EGPMNBGA_03411

452. Phospholipase A1 (phosphatidate, n-C12:0) (periplasm) (__Ecoli_panGEMs__PLIPA1A120pp)
   H2O + 1,2-didodecanoyl-sn-glycerol 3-phosphate => 2-dodecanoyl-sn-glycerol 3-phosphate + dodecanoate  (periplasm)
   Genes: EGPMNBGA_03411

453. Phospholipase A1 (phosphatidylglycerol, n-C12:0) (periplasm) (__Ecoli_panGEMs__PLIPA1G120pp)
   H2O + Phosphatidylglycerol (didodecanoyl, n-C12:0) => 2-Acyl-sn-glycero-3-phosphoglycerol (n-C12:0) + dodecanoate + hydron  (periplasm)
   Genes: EGPMNBGA_03411

454. Phospholipase A2 (phosphatidylglycerol, n-C12:0) (periplasm) (__Ecoli_panGEMs__PLIPA2G120pp)
   H2O + Phosphatidylglycerol (didodecanoyl, n-C12:0) => 1-Acyl-sn-glycero-3-phosphoglycerol (n-C12:0) + dodecanoate + hydron  (periplasm)
   Genes: EGPMNBGA_03411

455. Lysophospholipase L1 (2-acylglycerophosphoglycerol, n-C12:0) (periplasm) (__Ecoli_panGEMs__LPLIPAL1G120pp)
   1-Acyl-sn-glycero-3-phosphoglycerol (n-C12:0) + H2O => dodecanoate + sn-glycero-3-phosphoglycerol(1-) + hydron  (periplasm)
   Genes: EGPMNBGA_02198

456. Cardiolipin synthase (periplasmic, n-C16:0) (__Ecoli_panGEMs__CLPNS160pp)
   2 Phosphatidylglycerol (dihexadecanoyl, n-C16:0) <=> Cardiolipin (tetrahexadecanoyl, n-C16:0) + glycerol  (periplasm)
   Genes: EGPMNBGA_01861 or EGPMNBGA_01433

457. Cardiolipin hydrolase (periplasm, n-C16:0) (__Ecoli_panGEMs__CLPNH160pp)
   Cardiolipin (tetrahexadecanoyl, n-C16:0) + H2O => hydron + 1,2-dihexadecanoyl-sn-glycerol-3-phosphate(2-) + Phosphatidylglycerol (dihexadecanoyl, n-C16:0)  (periplasm)

458. Apolipoprotein N-acyltransferase (phosphatidylglycerol, periplasm) (__Ecoli_panGEMs__ALPATG160pp)
   Applipoprotein + Phosphatidylglycerol (dihexadecanoyl, n-C16:0) => 2-Acyl-sn-glycero-3-phosphoglycerol (n-C16:0) + Lipoprotein  (periplasm)
   Genes: EGPMNBGA_01031 and EGPMNBGA_02079

459. Phospholipase A2 (phosphatidylglycerol, n-C16:0) (periplasm) (__Ecoli_panGEMs__PLIPA2G160pp)
   H2O + Phosphatidylglycerol (dihexadecanoyl, n-C16:0) => 1-hexadecanoyl-sn-glycero-3-phospho-(1'-sn-glycerol)(1-) + hydron + hexadecanoate  (periplasm)
   Genes: EGPMNBGA_03411

460. Phospholipase A1 (phosphatidylglycerol, n-C16:0) (periplasm) (__Ecoli_panGEMs__PLIPA1G160pp)
   H2O + Phosphatidylglycerol (dihexadecanoyl, n-C16:0) => 2-Acyl-sn-glycero-3-phosphoglycerol (n-C16:0) + hydron + hexadecanoate  (periplasm)
   Genes: EGPMNBGA_03411

461. Phospholipase A1 (phosphatidate, n-C16:0) (periplasm) (__Ecoli_panGEMs__PLIPA1A160pp)
   H2O + 1,2-dihexadecanoyl-sn-glycerol-3-phosphate(2-) => 2-hexadecanoyl-sn-glycerol 3-phosphate + hexadecanoate  (periplasm)
   Genes: EGPMNBGA_03411

462. Cardiolipin synthase (periplasmic, n-C16:1) (__Ecoli_panGEMs__CLPNS161pp)
   2 Phosphatidylglycerol (dihexadec-9-enoyl, n-C16:1) <=> Cardiolipin (tetrahexadec-9-enoyl, n-C16:1) + glycerol  (periplasm)
   Genes: EGPMNBGA_01433 or EGPMNBGA_01861

463. Cardiolipin hydrolase (periplasm, n-C16:1) (__Ecoli_panGEMs__CLPNH161pp)
   Cardiolipin (tetrahexadec-9-enoyl, n-C16:1) + H2O => hydron + 1,2-dihexadec-9-enoyl-sn-glycerol 3-phosphate + Phosphatidylglycerol (dihexadec-9-enoyl, n-C16:1)  (periplasm)

464. Phosphatidate phosphatase (periplasmic, n-C16:1) (__Ecoli_panGEMs__PAPA161pp)
   H2O + 1,2-dihexadec-9-enoyl-sn-glycerol 3-phosphate => 1,2-di-palmitoleoyl-2-sn-glycerol + phosphate  (periplasm)
   Genes: EGPMNBGA_01401

465. Phospholipase A2 (phosphatidate, n-C16:1) (periplasm) (__Ecoli_panGEMs__PLIPA2A161pp)
   H2O + 1,2-dihexadec-9-enoyl-sn-glycerol 3-phosphate => 1-hexadec-9-enoyl-sn-glycerol 3-phosphate + hydron + palmitoleate  (periplasm)
   Genes: EGPMNBGA_03411

466. Lysophospholipase L1 (2-acylglycerophosphotidate, n-C16:1) (periplasm) (__Ecoli_panGEMs__LPLIPAL1A161pp)
   1-hexadec-9-enoyl-sn-glycerol 3-phosphate + H2O => sn-glycerol 3-phosphate(2-) + hydron + palmitoleate  (periplasm)
   Genes: EGPMNBGA_02198

467. Phospholipase A1 (phosphatidate, n-C16:1) (periplasm) (__Ecoli_panGEMs__PLIPA1A161pp)
   H2O + 1,2-dihexadec-9-enoyl-sn-glycerol 3-phosphate => 2-hexadec-9-enoyl-sn-glycerol 3-phosphate + palmitoleate  (periplasm)
   Genes: EGPMNBGA_03411

468. Phospholipase A1 (phosphatidylglycerol, n-C16:1) (periplasm) (__Ecoli_panGEMs__PLIPA1G161pp)
   H2O + Phosphatidylglycerol (dihexadec-9-enoyl, n-C16:1) => 2-Acyl-sn-glycero-3-phosphoglycerol (n-C16:1) + hydron + palmitoleate  (periplasm)
   Genes: EGPMNBGA_03411

469. Phospholipase A2 (phosphatidylglycerol, n-C16:1) (periplasm) (__Ecoli_panGEMs__PLIPA2G161pp)
   H2O + Phosphatidylglycerol (dihexadec-9-enoyl, n-C16:1) => 1-Acyl-sn-glycero-3-phosphoglycerol (n-C16:1) + hydron + palmitoleate  (periplasm)
   Genes: EGPMNBGA_03411

470. Lysophospholipase L1 (2-acylglycerophosphoglycerol, n-C16:1) (periplasm) (__Ecoli_panGEMs__LPLIPAL1G161pp)
   1-Acyl-sn-glycero-3-phosphoglycerol (n-C16:1) + H2O => sn-glycero-3-phosphoglycerol(1-) + hydron + palmitoleate  (periplasm)
   Genes: EGPMNBGA_02198

471. Cardiolipin synthase (periplasmic, n-C14:1) (__Ecoli_panGEMs__CLPNS141pp)
   2 Phosphatidylglycerol (ditetradec-7-enoyl, n-C14:1) <=> Cardiolipin (tetratetradec-7-enoyl, n-C14:1) + glycerol  (periplasm)
   Genes: EGPMNBGA_01433 or EGPMNBGA_01861

472. Cardiolipin hydrolase (periplasm, n-C14:1) (__Ecoli_panGEMs__CLPNH141pp)
   Cardiolipin (tetratetradec-7-enoyl, n-C14:1) + H2O => hydron + 1,2-ditetradec-7-enoyl-sn-glycerol 3-phosphate + Phosphatidylglycerol (ditetradec-7-enoyl, n-C14:1)  (periplasm)

473. Phosphatidate phosphatase (periplasmic, n-C14:1) (__Ecoli_panGEMs__PAPA141pp)
   H2O + 1,2-ditetradec-7-enoyl-sn-glycerol 3-phosphate => 1,2-di-(7Z-tetradecenoyl)-sn-glycerol + phosphate  (periplasm)
   Genes: EGPMNBGA_01401

474. Phospholipase A2 (phosphatidate, n-C14:1) (periplasm) (__Ecoli_panGEMs__PLIPA2A141pp)
   H2O + 1,2-ditetradec-7-enoyl-sn-glycerol 3-phosphate => 1-tetradec-7-enoyl-sn-glycerol 3-phosphate + hydron + myristoleate  (periplasm)
   Genes: EGPMNBGA_03411